A KEGG organism pathway
Organism: Enterococcus faecalis 7L76 (Prokaryotes > Bacteria > Bacilli > Enterococcus)
Genes are placed on KEGG's reference pathway by orthology. The organism may not use every step.

Reaction sequence 1 (genes listed for only part of it)
1) D-Fructose 6-phosphate => D-Glucosamine 6-phosphate. L-Glutamine + D-Fructose 6-phosphate <=> L-Glutamate + D-Glucosamine 6-phosphate (R00768, EC 2.6.1.16). Catalysed by glutamine---fructose-6-phosphate transaminase (isomerizing): ENT_14360.
2) D-Glucosamine 6-phosphate <=> alpha-D-Glucosamine 1-phosphate. Reaction R02060. No gene is listed for this step.
3) alpha-D-Glucosamine 1-phosphate => N-Acetyl-alpha-D-glucosamine 1-phosphate. Reaction R05332. No gene is listed for this step.
4) N-Acetyl-alpha-D-glucosamine 1-phosphate => UDP-N-acetyl-alpha-D-glucosamine. Reaction R00416. No gene is listed for this step.
5) UDP-N-acetyl-alpha-D-glucosamine => UDP-N-acetyl-3-(1-carboxyvinyl)-D-glucosamine. Phosphoenolpyruvate + UDP-N-acetyl-alpha-D-glucosamine <=> UDP-N-acetyl-3-(1-carboxyvinyl)-D-glucosamine + Orthophosphate (R00660, EC 2.5.1.7). Catalysed by UDP-N-acetylglucosamine 1-carboxyvinyltransferase: ENT_17810.
6) UDP-N-acetyl-3-(1-carboxyvinyl)-D-glucosamine => UDP-N-acetylmuramate. UDP-N-acetylmuramate + NAD+ <=> UDP-N-acetyl-3-(1-carboxyvinyl)-D-glucosamine + NADH + H+ (R03191, EC 1.3.1.98). Catalysed by UDP-N-acetylmuramate dehydrogenase: ENT_17020. Alternatively: UDP-N-acetylmuramate + NADP+ <=> UDP-N-acetyl-3-(1-carboxyvinyl)-D-glucosamine + NADPH + H+ (R03192, EC 1.3.1.98). Catalysed by UDP-N-acetylmuramate dehydrogenase: ENT_17020.

Reaction sequence 2 (genes listed for only part of it)
1) alpha-D-Glucose => alpha-D-Glucose 6-phosphate. ATP + alpha-D-Glucose <=> ADP + alpha-D-Glucose 6-phosphate (R01786, EC 2.7.1.2). Catalysed by glucokinase: ENT_19540.
2) alpha-D-Glucose 6-phosphate <=> D-Glucose 1-phosphate. Reaction R00959. No gene is listed for this step.
3) D-Glucose 1-phosphate <=> UDP-glucose. UTP + D-Glucose 1-phosphate <=> Diphosphate + UDP-glucose (R00289, EC 2.7.7.9). Catalysed by UTP--glucose-1-phosphate uridylyltransferase: ENT_11550.

Further reactions
- D-Fructose 6-phosphate <=> D-Mannose 6-phosphate. D-Mannose 6-phosphate <=> D-Fructose 6-phosphate (R00772, EC 5.3.1.8). Catalysed by mannose-6-phosphate isomerase: ENT_17670.
- alpha-D-Galactose 1-phosphate <=> UDP-alpha-D-galactose. UDP-glucose + alpha-D-Galactose 1-phosphate <=> D-Glucose 1-phosphate + UDP-alpha-D-galactose (R00955, EC 2.7.7.12). Catalysed by UDPglucose--hexose-1-phosphate uridylyltransferase: ENT_05000, ENT_19460.
- UDP-glucose <=> UDP-alpha-D-galactose (R00291, EC 5.1.3.2). Catalysed by UDP-glucose 4-epimerase: ENT_14540.
- D-Glucosamine 6-phosphate => D-Fructose 6-phosphate. D-Glucosamine 6-phosphate + H2O <=> D-Fructose 6-phosphate + Ammonia (R00765, EC 3.5.99.6). Catalysed by glucosamine-6-phosphate deaminase: ENT_25240.
- UDP-N-acetyl-alpha-D-glucosamine <=> UDP-N-acetyl-D-mannosamine (R00420, EC 5.1.3.14). Catalysed by UDP-N-acetylglucosamine 2-epimerase (non-hydrolysing): ENT_26850.
- Chitin => N-Acetyl-D-glucosamine. Chitin + H2O <=> N-Acetyl-D-glucosamine + Chitin (R01206, EC 3.2.1.14). Catalysed by chitinase: ENT_26210.
- N-Acetyl-D-mannosamine 6-phosphate <=> N-Acetyl-D-glucosamine 6-phosphate. N-Acetyl-D-glucosamine 6-phosphate <=> N-Acetyl-D-mannosamine 6-phosphate (R02087, EC 5.1.3.9). Catalysed by N-acylglucosamine-6-phosphate 2-epimerase: ENT_01240.
- N-Acetyl-D-glucosamine 6-phosphate => D-Glucosamine 6-phosphate. N-Acetyl-D-glucosamine 6-phosphate + H2O <=> D-Glucosamine 6-phosphate + Acetate (R02059, EC 3.5.1.25). Catalysed by N-acetylglucosamine-6-phosphate deacetylase: ENT_07560, ENT_27910.
- N-Acetyl-D-glucosamine => N-Acetyl-D-glucosamine 6-phosphate. Protein N(pi)-phospho-L-histidine + N-Acetyl-D-glucosamine <=> Protein histidine + N-Acetyl-D-glucosamine 6-phosphate (R05199, EC 2.7.1.193). Catalysed by sugar PTS system EIIA component: ENT_16510.
- Chitin => Chitobiose. Chitin + H2O <=> Chitobiose + Chitin (R02334, EC 3.2.1.14). Catalysed by chitinase: ENT_26210.
- Chitobiose => N-Acetyl-D-glucosamine. Chitobiose + H2O <=> 2 N-Acetyl-D-glucosamine (R00022, EC 3.2.1.52). Catalysed by hexosaminidase: ENT_01640.
- N-Acetylmuramic acid 6-phosphate <=> N-Acetyl-D-glucosamine 6-phosphate. (R)-Lactate + N-Acetyl-D-glucosamine 6-phosphate <=> N-Acetylmuramic acid 6-phosphate + H2O (R08555, EC 4.2.1.126). Catalysed by N-acetylmuramic acid 6-phosphate etherase: ENT_16490, ENT_25310.
- N-Acetylmuramate => N-Acetylmuramic acid 6-phosphate. N-Acetylmuramate + Protein N(pi)-phospho-L-histidine <=> N-Acetylmuramic acid 6-phosphate + Protein histidine (R08559, EC 2.7.1.192). Catalysed by sugar PTS system EIIA component: ENT_16510.
- D-Mannose => D-Mannose 6-phosphate. Protein N(pi)-phospho-L-histidine + D-Mannose <=> Protein histidine + D-Mannose 6-phosphate (R02630, EC 2.7.1.191). Catalysed by mannose PTS system EIIA component: ENT_12150, ENT_25290, ENT_28790, ENT_29600; mannose PTS system EIIAB component: ENT_00720, ENT_00730, ENT_25330; mannose PTS system EIIC component: ENT_00740, ENT_12170, ENT_22760, ENT_29620; mannose PTS system EIID component: ENT_12160, ENT_00750, ENT_22750, ENT_25340, ENT_29630.
- D-Fructose => D-Fructose 6-phosphate. ATP + D-Fructose <=> ADP + D-Fructose 6-phosphate (R00760, EC 2.7.1.4). Catalysed by fructokinase: ENT_06040.
- D-Glucose => alpha-D-Glucose 6-phosphate. Protein N(pi)-phospho-L-histidine + D-Glucose <=> Protein histidine + alpha-D-Glucose 6-phosphate (R02738, EC 2.7.1.199). Catalysed by sugar PTS system EIIA component: ENT_16510; maltose/glucose PTS system EIICB component: ENT_00800.

The pathway described above: Amino sugar and nucleotide sugar metabolism - Enterococcus faecalis 7L76
KEGG pathway ene00520
Class: Metabolism > Glycan biosynthesis and metabolism
